One subsystem of BiGGr 562_59215, a genome-scale metabolic model of Escherichia coli (genome 562.59215): 14 reactions and 8 genes.
The model file names no subsystems; reactions are grouped by the subsystem or pathway that their identifiers have in BiGG, VMH, KEGG or MetaCyc, so a group may be only a fragment of its pathway.

1. HCO3 equilibration reaction
   CO2 + H2O ⇌ hydron + hydrogencarbonate  (cytosol)
   Genes: OOONHCIN_03477

2. Cyanate aminohydrolase, EC 4.2.1.104
   cyanate + 3 hydron + hydrogencarbonate → 2 CO2 + ammonium  (cytosol)
   Genes: GAP

3. Ureidoglycolate hydrolase, EC 3.5.1.116, 3.5.3.19
   H2O + 2 hydron + (-)-ureidoglycolate → CO2 + glyoxylate + 2 ammonium  (cytosol)
   Genes: OOONHCIN_03088

4. Carbamate kinase, EC 2.7.2.2
   ATP(4-) + CO2 + ammonium ⇌ ADP(3-) + carbamoyl phosphate(2-) + 2 hydron  (cytosol)
   Genes: OOONHCIN_03076

5. NADH:flavorubredoxin oxidoreductase, EC 1.7.1.14
   hydron + NADH(2-) + 2 nitric oxide → H2O + dinitrogen oxide + NAD(1-)  (cytosol)
   Genes: OOONHCIN_00497 and OOONHCIN_00498

6. Allantoate amidinohydrolase
   allantoate + H2O + 2 hydron → CO2 + ammonium + (S)-2-ureidoglycine zwitterion  (cytosol)
   Genes: GAP

7. ureidoglycine aminohydrolase
   H2O + (S)-2-ureidoglycine zwitterion → ammonium + (-)-ureidoglycolate  (cytosol)
   Genes: GAP

8. nitric oxide dioxygenase, EC 1.14.12.17
   NADPH(4-) + 2 nitric oxide + 2 dioxygen → hydron + NADP(3-) + 2 nitrate  (cytosol)
   Genes: OOONHCIN_00628

9. nitric oxide dioxygenase, EC 1.14.12.17
   NADH(2-) + 2 nitric oxide + 2 dioxygen → hydron + NAD(1-) + 2 nitrate  (cytosol)
   Genes: OOONHCIN_00628

10. 4-(2-Aminoethyl)-1,2-benzenediol:oxygen oxidoreductase(deaminating)(flavin-containing), EC 1.4.3.21, 1.4.3.4, 1.4.9.2
   dopaminium(1+) + H2O + dioxygen → 3,4-dihydroxyphenylacetaldehyde + hydrogen peroxide + ammonium  (periplasm)
   Genes: OOONHCIN_01978

11. Tyramine:oxygen oxidoreductase(deaminating)(flavin-containing) (periplasm), EC 1.4.3.21, 1.4.3.22, 1.4.3.4
   H2O + dioxygen + tyraminium → (4-hydroxyphenyl)acetaldehyde + hydrogen peroxide + ammonium  (periplasm)
   Genes: OOONHCIN_01978

12. Phenethylamine oxidase, EC 1.4.3.21, 1.4.3.22, 1.4.3.4
   H2O + dioxygen + 2-phenylethanaminium → hydrogen peroxide + ammonium + phenylacetaldehyde  (periplasm)
   Genes: OOONHCIN_01978

13. oxamate transcarbamoylase, EC 2.1.3.5
   oxalurate + phosphate → carbamoyl phosphate(2-) + oxamate  (cytosol)

14. allantoinase, EC 3.5.2.5
   1-(5-hydroxy-2-oxo-2,3-dihydroimidazol-4-yl)urea + H2O → allantoate + hydron  (cytosol)
   Genes: GAP

Subsystem: Nitrogen metabolism